Purine and Pyrimidine Biosynthesis in an organism or community that the file does not name
Subsystem of SRR9206155.asm1 (Gibbons-Lab/2021_microbiome_course_data), a genome-scale metabolic model of an organism or community that the file does not name. It holds 28 reactions and 30 genes.
The model file names no subsystems; reactions are grouped by the subsystem or pathway that their identifiers have in BiGG, VMH, KEGG or MetaCyc, so a group may be only a fragment of its pathway.

- L-Aspartate + GTP + IMP => N6-(1,2-Dicarboxyethyl)-AMP + GDP + 2 H+ + Phosphate in the cytosol. Adenylosuccinate synthase (EC 6.3.4.4), encoded by k141_73_41.
- N6-(1,2-Dicarboxyethyl)-AMP <=> AMP + Fumarate in the cytosol. Adenylsuccinate lyase (EC 4.3.2.2), encoded by k141_57_83.
- (S)-2-[5-Amino-1-(5-phospho-D-ribosyl)imidazole-4-carboxamido]succinate <=> 5-Amino-1-(5-Phospho-D-ribosyl)imidazole-4-carboxamide + Fumarate in the cytosol. Adenylosuccinate lyase (EC 4.3.2.2), encoded by k141_57_83.
- 10-Formyltetrahydrofolate + 5-Amino-1-(5-Phospho-D-ribosyl)imidazole-4-carboxamide <=> 5-Formamido-1-(5-phospho-D-ribosyl)imidazole-4-carboxamide + 5,6,7,8-Tetrahydrofolate in the cytosol. Phosphoribosylaminoimidazolecarboxamide formyltransferase (EC 2.1.2.3), encoded by k141_20_32 or k141_95_13.
- H2O + IMP <=> 5-Formamido-1-(5-phospho-D-ribosyl)imidazole-4-carboxamide in the cytosol. IMP cyclohydrolase (EC 2.1.2.3, 3.5.4.10), encoded by k141_20_32 or k141_95_13.
- 10-Formyltetrahydrofolate + N1-(5-Phospho-D-ribosyl)glycinamide <=> N2-Formyl-N1-(5-phospho-D-ribosyl)glycinamide + H+ + 5,6,7,8-Tetrahydrofolate in the cytosol. Phosphoribosylglycinamide formyltransferase (EC 2.1.2.2), encoded by k141_111_103 or k141_131_58 or k141_46_130 or k141_48_4.
- ATP + N2-Formyl-N1-(5-phospho-D-ribosyl)glycinamide + L-Glutamine + H2O => ADP + 2-(Formamido)-N1-(5-phospho-D-ribosyl)acetamidine + L-Glutamate + 2 H+ + Phosphate in the cytosol. Phosphoribosylformylglycinamidine synthase (EC 6.3.5.3), encoded by k141_116_13.
- ATP + 2-(Formamido)-N1-(5-phospho-D-ribosyl)acetamidine => ADP + 5-amino-1-(5-phospho-D-ribosyl)imidazole + H+ + Phosphate in the cytosol. Phosphoribosylaminoimidazole synthase (EC 6.3.3.1), encoded by k141_48_4.
- 5-amino-1-(5-phospho-D-ribosyl)imidazole + ATP + Bicarbonate => 5-phosphoribosyl-5-carboxyaminoimidazole + ADP + H+ + Phosphate in the cytosol. Phosphoribosylaminoimidazole carboxylase (EC 6.3.4.18), encoded by k141_111_103 or k141_29_3.
- 5-amino-1-(5-phospho-D-ribosyl)imidazole-4-carboxylate <=> 5-phosphoribosyl-5-carboxyaminoimidazole in the cytosol. Phosphoribosylaminoimidazole carboxylase (mutase rxn) (EC 5.4.99.18), encoded by k141_29_3.
- (S)-Dihydroorotate + Fumarate => Orotate + Succinate in the cytosol. Fumarate dependent DHORD (EC 1.3.98.1), encoded by k141_44_124 or k141_44_28 or k141_98_26.
- Orotidine 5'-phosphate + Diphosphate <=> Orotate + 5-Phospho-alpha-D-ribose 1-diphosphate in the cytosol. Orotate phosphoribosyltransferase (EC 2.4.2.10), encoded by k141_119_21.
- L-Glutamine + H2O + 5-Phospho-alpha-D-ribose 1-diphosphate => L-Glutamate + Diphosphate + 5-Phospho-beta-D-ribosylamine in the cytosol. Glutamine phosphoribosyldiphosphate amidotransferase (EC 2.4.2.14), encoded by k141_134_4 or k141_74_20.
- ATP + Glycine + 5-Phospho-beta-D-ribosylamine <=> ADP + N1-(5-Phospho-D-ribosyl)glycinamide + H+ + Phosphate in the cytosol. Phosphoribosylglycinamide synthase (EC 6.3.4.13), encoded by k141_48_4.
- ATP + Formate + N1-(5-Phospho-D-ribosyl)glycinamide => ADP + N2-Formyl-N1-(5-phospho-D-ribosyl)glycinamide + H+ + Phosphate in the cytosol. GAR transformylase-T (EC 2.1.2.-), encoded by k141_111_103 or k141_131_58.
- L-Aspartate + Carbamoyl phosphate => N-Carbamoyl-L-aspartate + H+ + Phosphate in the cytosol. Aspartate carbamoyltransferase (EC 2.1.3.2), encoded by k141_111_66 or k141_74_22.
- (S)-Dihydroorotate + H2O <=> N-Carbamoyl-L-aspartate + H+ in the cytosol. Dihydroorotase (EC 3.5.2.3), encoded by k141_108_27 or k141_111_132 or k141_74_22.
- ATP + L-Glutamine + H2O + UTP => ADP + CTP + L-Glutamate + 2 H+ + Phosphate in the cytosol. CTP synthase (glutamine) (EC 6.3.4.2), encoded by k141_74_65.
- (S)-Dihydroorotate + Ubiquinone-8 => Orotate + Ubiquinol-8 in the cytosol. Dihydoorotic acid dehydrogenase (quinone8), encoded by k141_44_28 or (k141_44_124 and k141_44_125) or (k141_44_125 and k141_98_26).
- (S)-Dihydroorotate + Menaquinone 8 => Menaquinol 8 + Orotate in the cytosol. Dihydroorotic acid (menaquinone-8), encoded by k141_44_28 or (k141_44_124 and k141_44_125).
- (S)-Dihydroorotate + O2 => Hydrogen peroxide + Orotate in the cytosol. Dihydoorotic acid dehydrogenase  irreversible (EC 1.3.99.11), encoded by k141_44_124 or k141_44_28 or k141_98_26 or (k141_44_124 and k141_44_125).
- H2O + IMP + NAD+ => H+ + NADH + Xanthosine 5'-phosphate in the cytosol. IMP dehydrogenase (EC 1.1.1.205), encoded by k141_57_107.
- ATP + Ammonium + Xanthosine 5'-phosphate => AMP + GMP + 2 H+ + Diphosphate in the cytosol. GMP synthase (EC 6.3.5.2), encoded by k141_112_72 or k141_51_7.
- DATP + GMP <=> DADP + GDP in the cytosol. Guanylate kinase  GMPdATP (EC 2.7.4.8), encoded by k141_126_126.
- ATP + L-Glutamine + H2O + Xanthosine 5'-phosphate => AMP + L-Glutamate + GMP + 2 H+ + Diphosphate in the cytosol. GMP synthase (EC 6.3.5.2), encoded by k141_112_72 or k141_51_7.
- H+ + Orotidine 5'-phosphate => CO2 + UMP in the cytosol. Orotidine-5'-phosphate decarboxylase (EC 4.1.1.23), no gene assigned.
- 5-amino-1-(5-phospho-D-ribosyl)imidazole-4-carboxylate + L-Aspartate + ATP => (S)-2-[5-Amino-1-(5-phospho-D-ribosyl)imidazole-4-carboxamido]succinate + ADP + H+ + Phosphate in the cytosol. Phosphoribosylaminoimidazolesuccinocarboxamide synthase (EC 6.3.2.6), encoded by k141_112_121.
- Alpha-D-Ribose 5-phosphate + Uracil <=> H2O + Pseudouridine 5 phosphate in the cytosol. YUMP synthetase, encoded by k141_48_45 or (k141_119_40 and k141_57_82).